Glyoxylate and dicarboxylate metabolism in Helicobacter fennelliae MRY12 0050
Subsystem of EMBL GEMs Helicobacter fennelliae MRY12 0050, a genome-scale metabolic model of Helicobacter fennelliae MRY12 0050. It holds 3 reactions and 2 genes.
The model file names no subsystems; reactions are grouped by the subsystem or pathway that their identifiers have in BiGG, VMH, KEGG or MetaCyc, so a group may be only a fragment of its pathway.

1. Glycolate oxidase, EC 1.1.3.15
   Glycolate + O2 => Glyoxylate + Hydrogen peroxide  (cytosol)
   Genes: WP_023947022.1

2. Glyoxylate oxidase
   Glyoxylate + H2O + NAD+ => 2 H+ + NADH + Oxalate  (cytosol)
   Genes: WP_023946489.1

3. Serine-glyoxilate aminotransferase, EC 2.6.1.45
   Glyoxylate + L-Serine <=> Glycine + Hydroxypyruvate  (cytosol)

Genes: WP_023946489.1, WP_023947022.1